A KEGG organism pathway
Organism: Niallia tiangongensis (Prokaryotes > Bacteria > Bacilli > Niallia)
Genes are placed on KEGG's reference pathway by orthology. The organism may not use every step.

## Reaction sequence 1
(1) Pyruvate => (S)-2-Acetolactate. (S)-2-Acetolactate + CO2 <=> 2 Pyruvate (R00226, EC 2.2.1.6). Catalysed by acetolactate synthase I/II/III large subunit: ilvB (AB3U99_16790); acetolactate synthase I/III small subunit: ilvN (AB3U99_16785).
(2) (S)-2-Acetolactate <=> 3-Hydroxy-3-methyl-2-oxobutanoic acid (R05071, EC 1.1.1.86). Catalysed by ketol-acid reductoisomerase: ilvC (AB3U99_16780).
(3) 3-Hydroxy-3-methyl-2-oxobutanoic acid => (R)-2,3-Dihydroxy-3-methylbutanoate. (R)-2,3-Dihydroxy-3-methylbutanoate + NADP+ <=> 3-Hydroxy-3-methyl-2-oxobutanoic acid + NADPH + H+ (R04440, EC 1.1.1.86). Catalysed by ketol-acid reductoisomerase: ilvC.
* Alternative to steps 2-3: (S)-2-Acetolactate => (R)-2,3-Dihydroxy-3-methylbutanoate. (R)-2,3-Dihydroxy-3-methylbutanoate + NADP+ <=> (S)-2-Acetolactate + NADPH + H+ (R04439, EC 1.1.1.86). Catalysed by ketol-acid reductoisomerase: ilvC.
(4) (R)-2,3-Dihydroxy-3-methylbutanoate => 3-Methyl-2-oxobutanoic acid. (R)-2,3-Dihydroxy-3-methylbutanoate <=> 3-Methyl-2-oxobutanoic acid + H2O (R04441, EC 4.2.1.9). Catalysed by dihydroxy-acid dehydratase: ilvD (AB3U99_01910).
(5) 3-Methyl-2-oxobutanoic acid <=> L-Valine. L-Valine + 2-Oxoglutarate <=> 3-Methyl-2-oxobutanoic acid + L-Glutamate (R01214, EC 2.6.1.42). Catalysed by branched-chain amino acid aminotransferase: AB3U99_12310.
(6) New starting compound: 2-Oxobutanoate => (S)-2-Aceto-2-hydroxybutanoate. Pyruvate + 2-Oxobutanoate <=> (S)-2-Aceto-2-hydroxybutanoate + CO2 (R08648, EC 2.2.1.6). Catalysed by acetolactate synthase I/II/III large subunit: ilvB; acetolactate synthase I/III small subunit: ilvN.
(7) (S)-2-Aceto-2-hydroxybutanoate <=> (R)-3-Hydroxy-3-methyl-2-oxopentanoate (R05069, EC 1.1.1.86). Catalysed by ketol-acid reductoisomerase: ilvC.
(8) (R)-3-Hydroxy-3-methyl-2-oxopentanoate => (R)-2,3-Dihydroxy-3-methylpentanoate. (R)-2,3-Dihydroxy-3-methylpentanoate + NADP+ <=> (R)-3-Hydroxy-3-methyl-2-oxopentanoate + NADPH + H+ (R05068, EC 1.1.1.86). Catalysed by ketol-acid reductoisomerase: ilvC.
(9) (R)-2,3-Dihydroxy-3-methylpentanoate => (S)-3-Methyl-2-oxopentanoic acid. (R)-2,3-Dihydroxy-3-methylpentanoate <=> (S)-3-Methyl-2-oxopentanoic acid + H2O (R05070, EC 4.2.1.9). Catalysed by dihydroxy-acid dehydratase: ilvD.
(10) (S)-3-Methyl-2-oxopentanoic acid <=> L-Isoleucine. L-Isoleucine + 2-Oxoglutarate <=> (S)-3-Methyl-2-oxopentanoic acid + L-Glutamate (R02199, EC 2.6.1.42). Catalysed by branched-chain amino acid aminotransferase: AB3U99_12310.

## Reaction sequence 2 (genes listed for only part of it)
(1) L-Aspartate => 4-Phospho-L-aspartate. ATP + L-Aspartate <=> ADP + 4-Phospho-L-aspartate (R00480, EC 2.7.2.4). Catalysed by aspartate kinase: AB3U99_03305, dapG (AB3U99_10165), AB3U99_16875.
(2) 4-Phospho-L-aspartate => L-Aspartate 4-semialdehyde. L-Aspartate 4-semialdehyde + Orthophosphate + NADP+ <=> 4-Phospho-L-aspartate + NADPH + H+ (R02291, EC 1.2.1.11). Catalysed by aspartate-semialdehyde dehydrogenase: AB3U99_10160.
(3) L-Aspartate 4-semialdehyde => (2S,4S)-4-Hydroxy-2,3,4,5-tetrahydrodipicolinate. L-Aspartate 4-semialdehyde + Pyruvate <=> (2S,4S)-4-Hydroxy-2,3,4,5-tetrahydrodipicolinate + H2O (R10147, EC 4.3.3.7). Catalysed by 4-hydroxy-tetrahydrodipicolinate synthase: dapA (AB3U99_10170).
(4) (2S,4S)-4-Hydroxy-2,3,4,5-tetrahydrodipicolinate => 2,3,4,5-Tetrahydrodipicolinate. 2,3,4,5-Tetrahydrodipicolinate + NAD+ + H2O <=> (2S,4S)-4-Hydroxy-2,3,4,5-tetrahydrodipicolinate + NADH + H+ (R04198, EC 1.17.1.8). Catalysed by 4-hydroxy-tetrahydrodipicolinate reductase: dapB (AB3U99_14425). Alternatively: 2,3,4,5-Tetrahydrodipicolinate + NADP+ + H2O <=> (2S,4S)-4-Hydroxy-2,3,4,5-tetrahydrodipicolinate + NADPH + H+ (R04199, EC 1.17.1.8). Catalysed by 4-hydroxy-tetrahydrodipicolinate reductase: dapB.
(5) 2,3,4,5-Tetrahydrodipicolinate => N-Acetyl-L-2-amino-6-oxopimelate. 2,3,4,5-Tetrahydrodipicolinate + Acetyl-CoA + H2O <=> N-Acetyl-L-2-amino-6-oxopimelate + CoA (R04364, EC 2.3.1.89). Catalysed by tetrahydrodipicolinate N-acetyltransferase: dapD (AB3U99_09040).
(6) N-Acetyl-L-2-amino-6-oxopimelate => N6-Acetyl-LL-2,6-diaminoheptanedioate. Reaction R04467. No gene is listed for this step.
(7) N6-Acetyl-LL-2,6-diaminoheptanedioate => LL-2,6-Diaminoheptanedioate. N6-Acetyl-LL-2,6-diaminoheptanedioate + H2O <=> Acetate + LL-2,6-Diaminoheptanedioate (R02733, EC 3.5.1.47). Catalysed by N-acetyldiaminopimelate deacetylase: AB3U99_09045.
(8) LL-2,6-Diaminoheptanedioate <=> meso-2,6-Diaminoheptanedioate (R02735, EC 5.1.1.7). Catalysed by diaminopimelate epimerase: dapF (AB3U99_13780).
(9) meso-2,6-Diaminoheptanedioate => L-Lysine. meso-2,6-Diaminoheptanedioate <=> L-Lysine + CO2 (R00451, EC 4.1.1.20). Catalysed by diaminopimelate decarboxylase: lysA (AB3U99_14760).

## Reaction sequence 3 (genes listed for only part of it)
(1) L-Aspartate => 4-Phospho-L-aspartate. Reaction R00480 (AB3U99_03305, dapG, AB3U99_16875), as in step 1 of reaction sequence 2.
(2) 4-Phospho-L-aspartate => L-Aspartate 4-semialdehyde. Reaction R02291 (AB3U99_10160), as in step 2 of reaction sequence 2.
(3) L-Aspartate 4-semialdehyde => L-Homoserine. L-Homoserine + NAD+ <=> L-Aspartate 4-semialdehyde + NADH + H+ (R01773, EC 1.1.1.3). Catalysed by homoserine dehydrogenase: AB3U99_18290, AB3U99_22340. Alternatively: L-Homoserine + NADP+ <=> L-Aspartate 4-semialdehyde + NADPH + H+ (R01775, EC 1.1.1.3). Catalysed by homoserine dehydrogenase: AB3U99_18290, AB3U99_22340.
(4) L-Homoserine => O-Succinyl-L-homoserine. Succinyl-CoA + L-Homoserine <=> CoA + O-Succinyl-L-homoserine (R01777, EC 2.3.1.46). Catalysed by homoserine O-succinyltransferase/O-acetyltransferase: metA (AB3U99_14125).
(5) O-Succinyl-L-homoserine => L-Cystathionine. O-Succinyl-L-homoserine + L-Cysteine <=> L-Cystathionine + Succinate (R03260, EC 2.5.1.48). Catalysed by cystathionine gamma-synthase: AB3U99_12060, AB3U99_20385.
(6) From the product of step 3: L-Homoserine => O-Phospho-L-homoserine. ATP + L-Homoserine <=> ADP + O-Phospho-L-homoserine (R01771, EC 2.7.1.39). Catalysed by homoserine kinase: thrB (AB3U99_18280).
(7) O-Phospho-L-homoserine => L-Cystathionine. Reaction R13363. No gene is listed for this step.
(8) L-Cystathionine => L-Homocysteine. L-Cystathionine + H2O <=> L-Homocysteine + Ammonia + Pyruvate (R01286, EC 4.4.1.13). Catalysed by cysteine-S-conjugate beta-lyase: metC (AB3U99_12055); cysteine-S-conjugate beta-lyase: AB3U99_20290.
(9) L-Homocysteine => L-Methionine. 5-Methyltetrahydrofolate + L-Homocysteine <=> Tetrahydrofolate + L-Methionine (R00946, EC 2.1.1.13). Catalysed by 5-methyltetrahydrofolate--homocysteine methyltransferase: metH (AB3U99_12045); methionine synthase / methylenetetrahydrofolate reductase (NADH): AB3U99_12050.

## Reaction sequence 4
(1) 5-Phospho-alpha-D-ribose 1-diphosphate => 1-(5-Phospho-D-ribosyl)-ATP. 1-(5-Phospho-D-ribosyl)-ATP + Diphosphate <=> ATP + 5-Phospho-alpha-D-ribose 1-diphosphate (R01071, EC 2.4.2.17). Catalysed by ATP phosphoribosyltransferase: hisG (AB3U99_19260).
(2) 1-(5-Phospho-D-ribosyl)-ATP => Phosphoribosyl-AMP. 1-(5-Phospho-D-ribosyl)-ATP + H2O <=> Phosphoribosyl-AMP + Diphosphate (R04035, EC 3.6.1.31). Catalysed by phosphoribosyl-AMP cyclohydrolase / phosphoribosyl-ATP pyrophosphohydrolase: hisIE (AB3U99_19230).
(3) Phosphoribosyl-AMP => 5-(5-Phospho-D-ribosylaminoformimino)-1-(5-phosphoribosyl)-imidazole-4-carboxamide. Phosphoribosyl-AMP + H2O <=> 5-(5-Phospho-D-ribosylaminoformimino)-1-(5-phosphoribosyl)-imidazole-4-carboxamide (R04037, EC 3.5.4.19). Catalysed by phosphoribosyl-AMP cyclohydrolase / phosphoribosyl-ATP pyrophosphohydrolase: hisIE.
(4) 5-(5-Phospho-D-ribosylaminoformimino)-1-(5-phosphoribosyl)-imidazole-4-carboxamide <=> N-(5'-Phospho-D-1'-ribulosylformimino)-5-amino-1-(5''-phospho-D-ribosyl)-4-imidazolecarboxamide (R04640, EC 5.3.1.16). Catalysed by phosphoribosylformimino-5-aminoimidazole carboxamide ribotide isomerase: hisA (AB3U99_19240).
(5) N-(5'-Phospho-D-1'-ribulosylformimino)-5-amino-1-(5''-phospho-D-ribosyl)-4-imidazolecarboxamide => D-erythro-1-(Imidazol-4-yl)glycerol 3-phosphate. N-(5'-Phospho-D-1'-ribulosylformimino)-5-amino-1-(5''-phospho-D-ribosyl)-4-imidazolecarboxamide + L-Glutamine <=> D-erythro-1-(Imidazol-4-yl)glycerol 3-phosphate + 1-(5'-Phosphoribosyl)-5-amino-4-imidazolecarboxamide + L-Glutamate (R04558, EC 4.3.2.10). Catalysed by imidazole glycerol-phosphate synthase subunit HisF: hisF (AB3U99_19235); imidazole glycerol-phosphate synthase subunit HisH: hisH (AB3U99_19245).
(6) D-erythro-1-(Imidazol-4-yl)glycerol 3-phosphate => 3-(Imidazol-4-yl)-2-oxopropyl phosphate. D-erythro-1-(Imidazol-4-yl)glycerol 3-phosphate <=> 3-(Imidazol-4-yl)-2-oxopropyl phosphate + H2O (R03457, EC 4.2.1.19). Catalysed by imidazoleglycerol-phosphate dehydratase: hisB (AB3U99_19250).
(7) 3-(Imidazol-4-yl)-2-oxopropyl phosphate => L-Histidinol phosphate. L-Histidinol phosphate + 2-Oxoglutarate <=> 3-(Imidazol-4-yl)-2-oxopropyl phosphate + L-Glutamate (R03243, EC 2.6.1.9). Catalysed by histidinol-phosphate aminotransferase: hisC (AB3U99_14490).
(8) L-Histidinol phosphate => L-Histidinol. L-Histidinol phosphate + H2O <=> L-Histidinol + Orthophosphate (R03013, EC 3.1.3.15). Catalysed by histidinol-phosphatase (PHP family): AB3U99_12975, hisJ (AB3U99_17400).
(9) L-Histidinol => L-Histidinal. L-Histidinol + NAD+ <=> L-Histidinal + NADH + H+ (R03012, EC 1.1.1.23). Catalysed by histidinol dehydrogenase: hisD (AB3U99_19255).
(10) L-Histidinal => L-Histidine. L-Histidinal + H2O + NAD+ <=> L-Histidine + NADH + H+ (R01163, EC 1.1.1.23). Catalysed by histidinol dehydrogenase: hisD.

## Reaction sequence 5
(1) Phosphoenolpyruvate + D-Erythrose 4-phosphate => 2-Dehydro-3-deoxy-D-arabino-heptonate 7-phosphate. Phosphoenolpyruvate + D-Erythrose 4-phosphate + H2O <=> 2-Dehydro-3-deoxy-D-arabino-heptonate 7-phosphate + Orthophosphate (R01826, EC 2.5.1.54). Catalysed by 3-deoxy-7-phosphoheptulonate synthase / chorismate mutase: AB3U99_17490.
(2) 2-Dehydro-3-deoxy-D-arabino-heptonate 7-phosphate => 3-Dehydroquinate. 2-Dehydro-3-deoxy-D-arabino-heptonate 7-phosphate <=> 3-Dehydroquinate + Orthophosphate (R03083, EC 4.2.3.4). Catalysed by 3-dehydroquinate synthase: aroB (AB3U99_14500).
(3) 3-Dehydroquinate => 3-Dehydroshikimate. 3-Dehydroquinate <=> 3-Dehydroshikimate + H2O (R03084, EC 4.2.1.10). Catalysed by 3-dehydroquinate dehydratase I: aroD (AB3U99_18845).
(4) 3-Dehydroshikimate => Shikimate. Shikimate + NADP+ <=> 3-Dehydroshikimate + NADPH + H+ (R02413, EC 1.1.1.25). Catalysed by shikimate dehydrogenase: aroE (AB3U99_16050).
(5) Shikimate => Shikimate 3-phosphate. ATP + Shikimate <=> ADP + Shikimate 3-phosphate (R02412, EC 2.7.1.71). Catalysed by shikimate kinase: AB3U99_18850.
(6) Shikimate 3-phosphate => 5-O-(1-Carboxyvinyl)-3-phosphoshikimate. Phosphoenolpyruvate + Shikimate 3-phosphate <=> Orthophosphate + 5-O-(1-Carboxyvinyl)-3-phosphoshikimate (R03460, EC 2.5.1.19). Catalysed by 3-phosphoshikimate 1-carboxyvinyltransferase: aroA (AB3U99_14480).
(7) 5-O-(1-Carboxyvinyl)-3-phosphoshikimate => Chorismate. 5-O-(1-Carboxyvinyl)-3-phosphoshikimate <=> Chorismate + Orthophosphate (R01714, EC 4.2.3.5). Catalysed by chorismate synthase: aroC (AB3U99_14505).

## Reaction sequence 6
(1) Glycerone phosphate <=> D-Glyceraldehyde 3-phosphate. D-Glyceraldehyde 3-phosphate <=> Glycerone phosphate (R01015, EC 5.3.1.1). Catalysed by triosephosphate isomerase (TIM): tpiA (AB3U99_19155).
(2) D-Glyceraldehyde 3-phosphate <=> 3-Phospho-D-glyceroyl phosphate. D-Glyceraldehyde 3-phosphate + Orthophosphate + NAD+ <=> 3-Phospho-D-glyceroyl phosphate + NADH + H+ (R01061, EC 1.2.1.12, 1.2.1.59). Catalysed by glyceraldehyde 3-phosphate dehydrogenase (phosphorylating): gap (AB3U99_19165); glyceraldehyde-3-phosphate dehydrogenase (NAD(P)+) (phosphorylating): AB3U99_12805. Alternatively: D-Glyceraldehyde 3-phosphate + Orthophosphate + NADP+ <=> 3-Phospho-D-glyceroyl phosphate + NADPH + H+ (R01063, EC 1.2.1.59). Catalysed by glyceraldehyde-3-phosphate dehydrogenase (NAD(P)+) (phosphorylating): AB3U99_12805.
(3) 3-Phospho-D-glyceroyl phosphate <=> 3-Phospho-D-glycerate. ATP + 3-Phospho-D-glycerate <=> ADP + 3-Phospho-D-glyceroyl phosphate (R01512, EC 2.7.2.3). Catalysed by phosphoglycerate kinase: pgk (AB3U99_19160).
(4) 3-Phospho-D-glycerate <=> 2-Phospho-D-glycerate. 2-Phospho-D-glycerate <=> 3-Phospho-D-glycerate (R01518, EC 5.4.2.11, 5.4.2.12). Catalysed by 2,3-bisphosphoglycerate-dependent phosphoglycerate mutase: AB3U99_06355, gpmA (AB3U99_10225), AB3U99_13575; 2,3-bisphosphoglycerate-independent phosphoglycerate mutase: gpmI (AB3U99_19150).
(5) 2-Phospho-D-glycerate <=> Phosphoenolpyruvate. 2-Phospho-D-glycerate <=> Phosphoenolpyruvate + H2O (R00658, EC 4.2.1.11). Catalysed by enolase 1/2/3: eno (AB3U99_19145).
(6) Phosphoenolpyruvate => Pyruvate. ATP + Pyruvate <=> ADP + Phosphoenolpyruvate (R00200, EC 2.7.1.40). Catalysed by pyruvate kinase: pyk (AB3U99_17225).

## Reaction sequence 7
(1) Chorismate => Anthranilate. Chorismate + Ammonia <=> Anthranilate + Pyruvate + H2O (R00985, EC 4.1.3.27). Catalysed by anthranilate synthase component I: trpE (AB3U99_13210); anthranilate synthase component II: AB3U99_13205. Alternatively: Chorismate + L-Glutamine <=> Anthranilate + Pyruvate + L-Glutamate (R00986, EC 4.1.3.27). Catalysed by anthranilate synthase component I: trpE; anthranilate synthase component II: AB3U99_13205.
(2) Anthranilate => N-(5-Phospho-D-ribosyl)anthranilate. N-(5-Phospho-D-ribosyl)anthranilate + Diphosphate <=> Anthranilate + 5-Phospho-alpha-D-ribose 1-diphosphate (R01073, EC 2.4.2.18). Catalysed by anthranilate phosphoribosyltransferase: trpD (AB3U99_13200).
(3) N-(5-Phospho-D-ribosyl)anthranilate <=> 1-(2-Carboxyphenylamino)-1-deoxy-D-ribulose 5-phosphate (R03509, EC 5.3.1.24). Catalysed by phosphoribosylanthranilate isomerase: AB3U99_13190.
(4) 1-(2-Carboxyphenylamino)-1-deoxy-D-ribulose 5-phosphate => Indoleglycerol phosphate. 1-(2-Carboxyphenylamino)-1-deoxy-D-ribulose 5-phosphate <=> Indoleglycerol phosphate + CO2 + H2O (R03508, EC 4.1.1.48). Catalysed by indole-3-glycerol phosphate synthase: trpC (AB3U99_13195).
(5) Indoleglycerol phosphate => L-Tryptophan. L-Serine + Indoleglycerol phosphate <=> L-Tryptophan + D-Glyceraldehyde 3-phosphate + H2O (R02722, EC 4.2.1.20). Catalysed by tryptophan synthase alpha chain: trpA (AB3U99_13180); tryptophan synthase beta chain: trpB (AB3U99_13185).

## Reaction sequence 8
(1) L-Glutamate => N-Acetyl-L-glutamate. Acetyl-CoA + L-Glutamate <=> CoA + N-Acetyl-L-glutamate (R00259, EC 2.3.1.1). Catalysed by glutamate N-acetyltransferase / amino-acid N-acetyltransferase: argJ (AB3U99_06495).
(2) N-Acetyl-L-glutamate => N-Acetyl-L-glutamate 5-phosphate. ATP + N-Acetyl-L-glutamate <=> ADP + N-Acetyl-L-glutamate 5-phosphate (R02649, EC 2.7.2.8). Catalysed by acetylglutamate kinase: argB (AB3U99_06500).
(3) N-Acetyl-L-glutamate 5-phosphate => N-Acetyl-L-glutamate 5-semialdehyde. N-Acetyl-L-glutamate 5-semialdehyde + Orthophosphate + NADP+ <=> N-Acetyl-L-glutamate 5-phosphate + NADPH + H+ (R03443, EC 1.2.1.38). Catalysed by N-acetyl-gamma-glutamyl-phosphate reductase: argC (AB3U99_06490).
(4) N-Acetyl-L-glutamate 5-semialdehyde => N-Acetylornithine. N-Acetylornithine + 2-Oxoglutarate <=> N-Acetyl-L-glutamate 5-semialdehyde + L-Glutamate (R02283, EC 2.6.1.11). Catalysed by acetylornithine/N-succinyldiaminopimelate aminotransferase: AB3U99_06505, AB3U99_20595.
(5) N-Acetylornithine => L-Ornithine. N-Acetylornithine + L-Glutamate <=> L-Ornithine + N-Acetyl-L-glutamate (R02282, EC 2.3.1.35). Catalysed by glutamate N-acetyltransferase / amino-acid N-acetyltransferase: argJ.

## Reaction sequence 9
(1) D-Ribulose 5-phosphate + Formaldehyde <=> D-arabino-Hex-3-ulose 6-phosphate (R05338, EC 4.1.2.43). Catalysed by 3-hexulose-6-phosphate synthase: hxlA (AB3U99_18670), hxlA (AB3U99_23190).
(2) D-arabino-Hex-3-ulose 6-phosphate <=> D-Fructose 6-phosphate (R05339, EC 5.3.1.27). Catalysed by 6-phospho-3-hexuloisomerase: hxlB (AB3U99_18675), hxlB (AB3U99_23195).
(3) D-Fructose 6-phosphate <=> D-Fructose 1,6-bisphosphate. ATP + D-Fructose 6-phosphate <=> ADP + D-Fructose 1,6-bisphosphate (R00756, EC 2.7.1.11). Catalysed by 6-phosphofructokinase 1: pfkA (AB3U99_17230), AB3U99_19435.
(4) D-Fructose 1,6-bisphosphate <=> D-Glyceraldehyde 3-phosphate. D-Fructose 1,6-bisphosphate <=> Glycerone phosphate + D-Glyceraldehyde 3-phosphate (R01068, EC 4.1.2.13). Catalysed by fructose-bisphosphate aldolase, class I: AB3U99_07755; fructose-bisphosphate aldolase, class II: AB3U99_05285, AB3U99_22690.

## Reaction sequence 10
(1) 3-Phospho-D-glycerate <=> 3-Phosphonooxypyruvate. 3-Phospho-D-glycerate + NAD+ <=> 3-Phosphonooxypyruvate + NADH + H+ (R01513, EC 1.1.1.95). Catalysed by D-3-phosphoglycerate dehydrogenase / 2-oxoglutarate reductase: AB3U99_05270, AB3U99_08380.
(2) 3-Phosphonooxypyruvate <=> O-Phospho-L-serine. O-Phospho-L-serine + 2-Oxoglutarate <=> 3-Phosphonooxypyruvate + L-Glutamate (R04173, EC 2.6.1.52). Catalysed by phosphoserine aminotransferase: serC (AB3U99_06110).
(3) O-Phospho-L-serine => L-Serine. O-Phospho-L-serine + H2O <=> L-Serine + Orthophosphate (R00582, EC 3.1.3.3). Catalysed by phosphoserine phosphatase: AB3U99_13085.

## Reaction sequence 11
(1) Oxaloacetate + Acetyl-CoA => Citrate. Citrate + CoA <=> Acetyl-CoA + H2O + Oxaloacetate (R00351, EC 2.3.3.5). Catalysed by 2-methylcitrate synthase: citZ (AB3U99_17095).
(2) Citrate => Isocitrate. Citrate <=> cis-Aconitate + H2O (R01325, EC 4.2.1.3). Catalysed by aconitate hydratase A / 2-methylisocitrate dehydratase: acnA (AB3U99_11900). Then: Isocitrate <=> cis-Aconitate + H2O (R01900, EC 4.2.1.3). Catalysed by aconitate hydratase A / 2-methylisocitrate dehydratase: acnA. Alternatively: Citrate <=> Isocitrate (R01324, EC 4.2.1.3). Catalysed by aconitate hydratase A / 2-methylisocitrate dehydratase: acnA.
(3) Isocitrate => 2-Oxoglutarate. Isocitrate + NADP+ <=> Oxalosuccinate + NADPH + H+ (R01899, EC 1.1.1.42). Catalysed by isocitrate dehydrogenase: icd (AB3U99_17090). Then: Oxalosuccinate <=> 2-Oxoglutarate + CO2 (R00268, EC 1.1.1.42). Catalysed by isocitrate dehydrogenase: icd. Alternatively: Isocitrate + NADP+ <=> 2-Oxoglutarate + CO2 + NADPH + H+ (R00267, EC 1.1.1.42). Catalysed by isocitrate dehydrogenase: icd.

## Reaction sequence 12
(1) L-Glutamate => L-Glutamyl 5-phosphate. ATP + L-Glutamate <=> ADP + L-Glutamyl 5-phosphate (R00239, EC 2.7.2.11). Catalysed by glutamate 5-kinase: proB (AB3U99_00940), proB (AB3U99_13155).
(2) L-Glutamyl 5-phosphate => L-Glutamate 5-semialdehyde. L-Glutamate 5-semialdehyde + Orthophosphate + NADP+ <=> L-Glutamyl 5-phosphate + NADPH + H+ (R03313, EC 1.2.1.41). Catalysed by glutamate-5-semialdehyde dehydrogenase: AB3U99_00945, AB3U99_13150.
(3) L-Glutamate 5-semialdehyde => (S)-1-Pyrroline-5-carboxylate. L-Glutamate 5-semialdehyde <=> (S)-1-Pyrroline-5-carboxylate + H2O (R03314). Non-enzymatic.
(4) (S)-1-Pyrroline-5-carboxylate => L-Proline. L-Proline + NADP+ <=> (S)-1-Pyrroline-5-carboxylate + NADPH + H+ (R01251, EC 1.5.1.2). Catalysed by pyrroline-5-carboxylate reductase: proC (AB3U99_00935), proC (AB3U99_05765), AB3U99_07720, proC (AB3U99_15105).

## Reaction sequence 13
(1) Carbamoyl phosphate + L-Ornithine => L-Citrulline. Carbamoyl phosphate + L-Ornithine <=> Orthophosphate + L-Citrulline (R01398, EC 2.1.3.3). Catalysed by ornithine carbamoyltransferase: argF (AB3U99_06520).
(2) L-Citrulline + L-Aspartate => N-(L-Arginino)succinate. ATP + L-Citrulline + L-Aspartate <=> AMP + Diphosphate + N-(L-Arginino)succinate (R01954, EC 6.3.4.5). Catalysed by argininosuccinate synthase: AB3U99_17310.
(3) N-(L-Arginino)succinate => L-Arginine + Fumarate. N-(L-Arginino)succinate <=> Fumarate + L-Arginine (R01086, EC 4.3.2.1). Catalysed by argininosuccinate lyase: argH (AB3U99_17305).

## Reaction sequence 14
(1) L-Serine => O-Acetyl-L-serine. L-Serine + Acetyl-CoA <=> O-Acetyl-L-serine + CoA (R00586, EC 2.3.1.30). Catalysed by serine O-acetyltransferase: cysE (AB3U99_00635).
(2) O-Acetyl-L-serine + Hydrogen sulfide => L-Cysteine. O-Acetyl-L-serine + Hydrogen sulfide <=> L-Cysteine + Acetate (R00897, EC 2.5.1.47). Catalysed by cysteine synthase: cysK (AB3U99_00460), cysK (AB3U99_05540).

## Reaction sequence 15 (genes listed for only part of it)
(1) L-Aspartate => 4-Phospho-L-aspartate. Reaction R00480 (AB3U99_03305, dapG, AB3U99_16875), as in step 1 of reaction sequence 2.
(2) 4-Phospho-L-aspartate => L-Aspartate 4-semialdehyde. Reaction R02291 (AB3U99_10160), as in step 2 of reaction sequence 2.
(3) L-Aspartate 4-semialdehyde => (2S,4S)-4-Hydroxy-2,3,4,5-tetrahydrodipicolinate. Reaction R10147 (dapA), as in step 3 of reaction sequence 2.
(4) (2S,4S)-4-Hydroxy-2,3,4,5-tetrahydrodipicolinate => 2,3,4,5-Tetrahydrodipicolinate. Reaction R04198 (dapB), as in step 4 of reaction sequence 2. Alternatively: Reaction R04199 (dapB), as in step 4 of reaction sequence 2.
(5) 2,3,4,5-Tetrahydrodipicolinate => N-Succinyl-2-L-amino-6-oxoheptanedioate. Reaction R04365. No gene is listed for this step.
(6) N-Succinyl-2-L-amino-6-oxoheptanedioate => N-Succinyl-LL-2,6-diaminoheptanedioate. N-Succinyl-LL-2,6-diaminoheptanedioate + 2-Oxoglutarate <=> N-Succinyl-2-L-amino-6-oxoheptanedioate + L-Glutamate (R04475, EC 2.6.1.17). Catalysed by acetylornithine/N-succinyldiaminopimelate aminotransferase: AB3U99_06505, AB3U99_20595.
(7) N-Succinyl-LL-2,6-diaminoheptanedioate => LL-2,6-Diaminoheptanedioate. N-Succinyl-LL-2,6-diaminoheptanedioate + H2O <=> Succinate + LL-2,6-Diaminoheptanedioate (R02734, EC 3.5.1.18). Catalysed by succinyl-diaminopimelate desuccinylase: pepV (AB3U99_17595).
(8) LL-2,6-Diaminoheptanedioate => meso-2,6-Diaminoheptanedioate. Reaction R02735 (dapF), as in step 8 of reaction sequence 2.
(9) meso-2,6-Diaminoheptanedioate => L-Lysine. Reaction R00451 (lysA), as in step 9 of reaction sequence 2.

## Reaction sequence 16 (genes listed for only part of it)
(1) L-Methionine => S-Adenosyl-L-methionine. Orthophosphate + Diphosphate + S-Adenosyl-L-methionine <=> ATP + L-Methionine + H2O (R00177, EC 2.5.1.6). Catalysed by S-adenosylmethionine synthetase: metK (AB3U99_03130), metK (AB3U99_17695).
(2) S-Adenosyl-L-methionine => S-Adenosyl-L-homocysteine. Reaction R10404. No gene is listed for this step.
(3) S-Adenosyl-L-homocysteine => S-Ribosyl-L-homocysteine. S-Adenosyl-L-homocysteine + H2O <=> S-Ribosyl-L-homocysteine + Adenine (R00194, EC 3.2.2.9). Catalysed by adenosylhomocysteine nucleosidase: mtnN (AB3U99_16140).
(4) S-Ribosyl-L-homocysteine => L-Homocysteine. S-Ribosyl-L-homocysteine <=> (S)-4,5-Dihydroxypentane-2,3-dione + L-Homocysteine (R01291, EC 4.4.1.21). Catalysed by S-ribosylhomocysteine lyase: AB3U99_17730.
(5) L-Homocysteine => L-Cystathionine. O-Acetyl-L-serine + L-Homocysteine <=> L-Cystathionine + Acetate (R10305, EC 2.5.1.134). Catalysed by cystathionine beta-synthase (O-acetyl-L-serine): cysK (AB3U99_16135).
(6) L-Cystathionine => L-Cysteine. L-Cystathionine + H2O <=> L-Cysteine + Ammonia + 2-Oxobutanoate (R01001, EC 4.4.1.1). Catalysed by cystathionine gamma-lyase / homocysteine desulfhydrase: AB3U99_16130.

## Reaction sequence 17 (genes listed for only part of it)
(1) D-Fructose 6-phosphate + D-Glyceraldehyde 3-phosphate <=> D-Erythrose 4-phosphate + D-Xylulose 5-phosphate (R01067, EC 2.2.1.1). Catalysed by transketolase: tkt (AB3U99_11645), tkt (AB3U99_19430).
(2) D-Erythrose 4-phosphate + D-Fructose 6-phosphate <=> Sedoheptulose 7-phosphate + D-Glyceraldehyde 3-phosphate. Reaction R08575. No gene is listed for this step.
(3) Sedoheptulose 7-phosphate + D-Glyceraldehyde 3-phosphate <=> D-Ribose 5-phosphate + D-Xylulose 5-phosphate (R01641, EC 2.2.1.1). Catalysed by transketolase: tkt.
(4) D-Xylulose 5-phosphate <=> D-Ribulose 5-phosphate. D-Ribulose 5-phosphate <=> D-Xylulose 5-phosphate (R01529, EC 5.1.3.1). Catalysed by ribulose-phosphate 3-epimerase: rpe (AB3U99_07000).
(5) D-Ribulose 5-phosphate <=> D-Ribose 5-phosphate. D-Ribose 5-phosphate <=> D-Ribulose 5-phosphate (R01056, EC 5.3.1.6). Catalysed by ribose 5-phosphate isomerase A: rpiA (AB3U99_19380); ribose 5-phosphate isomerase B: rpiB (AB3U99_19440).

## Reaction sequence 18
(1) Chorismate <=> Prephenate (R01715, EC 5.4.99.5). Catalysed by chorismate mutase: aroH (AB3U99_14495); chorismate mutase: AB3U99_16440; 3-deoxy-7-phosphoheptulonate synthase / chorismate mutase: AB3U99_17490.
(2) Prephenate => Phenylpyruvate. Prephenate <=> Phenylpyruvate + H2O + CO2 (R01373, EC 4.2.1.51). Catalysed by prephenate dehydratase: pheA (AB3U99_16435).
(3) Phenylpyruvate => L-Phenylalanine. L-Phenylalanine + 2-Oxoglutarate <=> Phenylpyruvate + L-Glutamate (R00694, EC 2.6.1.1, 2.6.1.9). Catalysed by aspartate aminotransferase: AB3U99_14370; histidinol-phosphate aminotransferase: hisC.

## Reaction sequence 19
(1) Chorismate => Prephenate. Reaction R01715 (aroH, AB3U99_16440, AB3U99_17490), as in step 1 of reaction sequence 18.
(2) Prephenate => 3-(4-Hydroxyphenyl)pyruvate. Prephenate + NAD+ <=> 3-(4-Hydroxyphenyl)pyruvate + CO2 + NADH + H+ (R01728, EC 1.3.1.12). Catalysed by prephenate dehydrogenase: AB3U99_14485.
(3) 3-(4-Hydroxyphenyl)pyruvate => L-Tyrosine. L-Tyrosine + 2-Oxoglutarate <=> 3-(4-Hydroxyphenyl)pyruvate + L-Glutamate (R00734, EC 2.6.1.1, 2.6.1.9). Catalysed by aspartate aminotransferase: AB3U99_14370; histidinol-phosphate aminotransferase: hisC.

## Reaction sequence 20 (genes listed for only part of it)
(1) Pyruvate => (R)-2-Methylmalate. Reaction R07399. No gene is listed for this step.
(2) (R)-2-Methylmalate => 2-Methylmaleate. (R)-2-Methylmalate <=> 2-Methylmaleate + H2O (R03896, EC 4.2.1.35). Catalysed by 3-isopropylmalate/(R)-2-methylmalate dehydratase large subunit: leuC (AB3U99_16765); 3-isopropylmalate/(R)-2-methylmalate dehydratase small subunit: leuD (AB3U99_16760).
(3) 2-Methylmaleate => D-erythro-3-Methylmalate. 2-Methylmaleate + H2O <=> D-erythro-3-Methylmalate (R03898, EC 4.2.1.35). Catalysed by 3-isopropylmalate/(R)-2-methylmalate dehydratase large subunit: leuC; 3-isopropylmalate/(R)-2-methylmalate dehydratase small subunit: leuD.
(4) D-erythro-3-Methylmalate => 2-Oxobutanoate. 2-Oxobutanoate + CO2 + NADH + H+ <=> D-erythro-3-Methylmalate + NAD+ (R00994, EC 1.1.1.85). Catalysed by 3-isopropylmalate dehydrogenase: leuB (AB3U99_16770).

## Further reactions
* L-Threonine => 2-Oxobutanoate. L-Threonine <=> 2-Oxobutanoate + Ammonia (R00996, EC 4.3.1.19). Catalysed by threonine dehydratase: ilvA (AB3U99_13985), eutB (AB3U99_20400).
* L-Arginine => L-Ornithine + Urea. L-Arginine + H2O <=> L-Ornithine + Urea (R00551, EC 3.5.3.1). Catalysed by arginase: rocF (AB3U99_01045).
* O-Phospho-L-homoserine => L-Threonine. O-Phospho-L-homoserine + H2O <=> L-Threonine + Orthophosphate (R01466, EC 4.2.3.1). Catalysed by threonine synthase: thrC (AB3U99_18285).
* L-Arogenate => L-Phenylalanine. L-Arogenate <=> L-Phenylalanine + H2O + CO2 (R00691, EC 4.2.1.51). Catalysed by prephenate dehydratase: pheA.
* D-Ribose 5-phosphate => 5-Phospho-alpha-D-ribose 1-diphosphate. ATP + D-Ribose 5-phosphate <=> AMP + 5-Phospho-alpha-D-ribose 1-diphosphate (R01049, EC 2.7.6.1). Catalysed by ribose-phosphate pyrophosphokinase: AB3U99_00340, AB3U99_08385.
* 3-Methyl-2-oxobutanoic acid => alpha-Isopropylmalate. alpha-Isopropylmalate + CoA <=> Acetyl-CoA + 3-Methyl-2-oxobutanoic acid + H2O (R01213, EC 2.3.3.13). Catalysed by 2-isopropylmalate synthase: AB3U99_16775.
* alpha-Isopropylmalate => (2R,3S)-3-Isopropylmalate. (2R,3S)-3-Isopropylmalate <=> alpha-Isopropylmalate (R10170, EC 4.2.1.33). Catalysed by 3-isopropylmalate/(R)-2-methylmalate dehydratase large subunit: leuC; 3-isopropylmalate/(R)-2-methylmalate dehydratase small subunit: leuD.
* (2R,3S)-3-Isopropylmalate => 4-Methyl-2-oxopentanoate. (2R,3S)-3-Isopropylmalate + NAD+ <=> 4-Methyl-2-oxopentanoate + CO2 + NADH + H+ (R10052, EC 1.1.1.85). Catalysed by 3-isopropylmalate dehydrogenase: leuB.
* L-Aspartate <=> Oxaloacetate. L-Aspartate + 2-Oxoglutarate <=> Oxaloacetate + L-Glutamate (R00355, EC 2.6.1.1). Catalysed by aspartate aminotransferase: AB3U99_14370.
* L-Aspartate => L-Asparagine. ATP + L-Aspartate + Ammonia <=> AMP + Diphosphate + L-Asparagine (R00483, EC 6.3.1.1). Catalysed by aspartate--ammonia ligase: AB3U99_10745.
* L-Aspartate => L-Asparagine. ATP + L-Aspartate + L-Glutamine + H2O <=> AMP + Diphosphate + L-Asparagine + L-Glutamate (R00578, EC 6.3.5.4). Catalysed by asparagine synthase (glutamine-hydrolysing): asnB (AB3U99_06380), asnB (AB3U99_17690).
* L-Glutamate => L-Glutamine. ATP + L-Glutamate + Ammonia <=> ADP + Orthophosphate + L-Glutamine (R00253, EC 6.3.1.2). Catalysed by glutamine synthetase: glnA (AB3U99_11510), AB3U99_11925.
* L-Glutamine => L-Glutamate. 2 L-Glutamate + NADP+ <=> L-Glutamine + 2-Oxoglutarate + NADPH + H+ (R00114, EC 1.4.1.13). Catalysed by glutamate synthase (NADPH) large chain: gltB (AB3U99_12340); glutamate synthase (NADPH) small chain: gltD (AB3U99_12345), AB3U99_20150.
* L-Threonine <=> Glycine. L-Threonine <=> Glycine + Acetaldehyde (R00751, EC 4.1.2.48). Catalysed by threonine aldolase: AB3U99_07225.
* Glycine <=> L-Serine. 5,10-Methylenetetrahydrofolate + Glycine + H2O <=> Tetrahydrofolate + L-Serine (R00945, EC 2.1.2.1). Catalysed by glycine hydroxymethyltransferase: glyA (AB3U99_22555).
* L-Serine => Pyruvate. L-Serine <=> Pyruvate + Ammonia (R00220, EC 4.3.1.17, 4.3.1.19). Catalysed by L-serine dehydratase: sdaAB (AB3U99_09645), sdaAA (AB3U99_09650); threonine dehydratase: ilvA, eutB.
* (S)-1-Pyrroline-5-carboxylate => L-Proline. L-Proline + NAD+ <=> (S)-1-Pyrroline-5-carboxylate + NADH + H+ (R01248, EC 1.5.1.2). Catalysed by pyrroline-5-carboxylate reductase: proC, AB3U99_07720.
* O-Phospho-L-serine => L-Cysteine. O-Phospho-L-serine + Hydrogen sulfide <=> L-Cysteine + Orthophosphate (R07274, EC 2.5.1.47). Catalysed by cysteine synthase: cysK.
* L-Histidinol => L-Histidine. L-Histidinol + 2 NAD+ + H2O <=> L-Histidine + 2 NADH + 2 H+ (R01158, EC 1.1.1.23). Catalysed by histidinol dehydrogenase: hisD.
* L-Leucine <=> 4-Methyl-2-oxopentanoate. L-Leucine + 2-Oxoglutarate <=> 4-Methyl-2-oxopentanoate + L-Glutamate (R01090, EC 2.6.1.42). Catalysed by branched-chain amino acid aminotransferase: AB3U99_12310.

The pathway described above: Biosynthesis of amino acids - Niallia tiangongensis
KEGG pathway ntgc01230
Class: Pathway map

## Modules complete in this genome
* Valine/isoleucine biosynthesis, pyruvate => valine / 2-oxobutanoate => isoleucine (M00019)
* Serine biosynthesis, glycerate-3P => serine (M00020)
* Cysteine biosynthesis, serine => cysteine (M00021)
* Shikimate pathway, phosphoenolpyruvate + erythrose-4P => chorismate (M00022)
* Tryptophan biosynthesis, chorismate => tryptophan (M00023)
* Histidine biosynthesis, PRPP => histidine (M00026)
* Ornithine biosynthesis, glutamate => ornithine (M00028)
* Formaldehyde assimilation, ribulose monophosphate pathway (M00345)
* Citrate cycle, first carbon oxidation, oxaloacetate => 2-oxoglutarate (M00010)
* Glycolysis, core module involving three-carbon compounds (M00002)
* PRPP biosynthesis, ribose-5P => PRPP (M00005)
* Lysine biosynthesis, acetyl-DAP pathway, aspartate => lysine (M00525)
* Proline biosynthesis, glutamate => proline (M00015)
* Methionine biosynthesis, aspartate => homoserine => methionine (M00017)
* Threonine biosynthesis, aspartate => homoserine => threonine (M00018)
* Isoleucine biosynthesis, threonine => 2-oxobutanoate => isoleucine (M00570)
* Pentose phosphate pathway, archaea, fructose-6P => ribose-5P (M00580)
* Leucine biosynthesis, 2-oxoisovalerate => 2-oxoisocaproate (M00432)
* Arginine biosynthesis, ornithine => arginine (M00844)
